# Cardiolipin Biosynthesis CL(i-12:0/a-25:0/a-17:0/i-14:0) (SMP0050799, PW051707)

Organism: Homo sapiens
Category: Disease

## Summary
Cardiolipin (CL) is an important component of the inner mitochondrial membrane where it constitutes about 20% of the total lipid composition. It is essential for the optimal function of numerous enzymes that are involved in mitochondrial energy metabolism. (Wikipedia) Cardiolipin biosynthesis occurs mainly in the mitochondria, but there also exists an alternative synthesis route for CDP-diacylglycerol that takes place in the endoplasmic reticulum. This second route may supplement this pathway. All membrane-localized enzymes are coloured dark green in the image. First, dihydroxyacetone phosphate (or glycerone phosphate) from glycolysis is used by the cytosolic enzyme glycerol-3-phosphate dehydrogenase [NAD(+)] to synthesize sn-glycerol 3-phosphate. Second, the mitochondrial outer membrane enzyme glycerol-3-phosphate acyltransferase esterifies an acyl-group to the sn-1 position of sn-glycerol 3-phosphate to form 1-acyl-sn-glycerol 3-phosphate (lysophosphatidic acid or LPA). Third, the enzyme 1-acyl-sn-glycerol-3-phosphate acyltransferase converts LPA into phosphatidic acid (PA or 1,2-diacyl-sn-glycerol 3-phosphate) by esterifying an acyl-group to the sn-2 position of the glycerol backbone. PA is then transferred to the inner mitochondrial membrane to continue cardiolipin synthesis. Fourth, magnesium-dependent phosphatidate cytidylyltransferase catalyzes the conversion of PA into CDP-diacylglycerol. Fifth, CDP-diacylglycerol--glycerol-3-phosphate 3-phosphatidyltransferase synthesizes phosphatidylglycerophosphate (PGP). Sixth, phosphatidylglycerophosphatase and protein-tyrosine phosphatase dephosphorylates PGP to form phosphatidylglycerol (PG). Last, cardiolipin synthase catalyzes the synthesis of cardiolipin by transferring a phosphatidyl group from a second CDP-diacylglycerol to PG. It requires a divalent metal cation cofactor. Newly synthesized cardiolipins undergo remodeling, a process carried out by the enzyme tafazzin. A mutated tafazzin gene disrupts this post-synthetic remodeling and causes Barth syndrome (BTHS), an X-linked human disease (PMID: 16973164). BTHS patients seem to lack acyl specificity and consequently, many potential cardiolipin species can exist (PMID: 16226238).

## Proteins
Phosphatidate cytidylyltransferase 2 (CDS2, O95674); Cardiolipin synthase (CRLS1, Q9UJA2); CDP-diacylglycerol--glycerol-3-phosphate 3-phosphatidyltransferase, mitochondrial (PGS1, Q32NB8); Glycerol-3-phosphate acyltransferase 1, mitochondrial (GPAM, Q9HCL2); Glycerol-3-phosphate dehydrogenase [NAD(+)], cytoplasmic (GPD1, P21695); Phosphatidylglycerophosphatase and protein-tyrosine phosphatase 1 (PTPMT1, Q8WUK0); 1-acyl-sn-glycerol-3-phosphate acyltransferase epsilon (AGPAT5, Q9NUQ2)

## Metabolites
Anteisopentacosanoyl-CoA; CDP-DG(a-17:0/i-14:0); CDP-DG(i-12:0/a-25:0); CL(i-12:0/a-25:0/a-17:0/i-14:0); Coenzyme A; Cytidine monophosphate; Cytidine triphosphate; Dihydroxyacetone phosphate; Glycerol 3-phosphate; Hydrogen Ion; Isododecanoyl-CoA; LPA(i-12:0/0:0); NAD; NADH; PA(i-12:0/a-25:0); PG(i-12:0/a-25:0); PGP(i-12:0/a-25:0); Phosphate; Pyrophosphate; Water

## Steps
1. NADH + Dihydroxyacetone phosphate + Hydrogen Ion => NAD + Glycerol 3-phosphate; catalysed by Glycerol-3-phosphate dehydrogenase [NAD(+)], cytoplasmic (GPD1)
2. Isododecanoyl-CoA + Glycerol 3-phosphate => Coenzyme A + LPA(i-12:0/0:0); catalysed by Glycerol-3-phosphate acyltransferase 1, mitochondrial (GPAM)
3. LPA(i-12:0/0:0) + Anteisopentacosanoyl-CoA => Coenzyme A + PA(i-12:0/a-25:0); catalysed by 1-acyl-sn-glycerol-3-phosphate acyltransferase epsilon (AGPAT5)
4. PA(i-12:0/a-25:0) + Cytidine triphosphate => CDP-DG(i-12:0/a-25:0) + Pyrophosphate; catalysed by Phosphatidate cytidylyltransferase 2 (CDS2); EC 2.7.7.41
5. CDP-DG(i-12:0/a-25:0) + Glycerol 3-phosphate => Cytidine monophosphate + PGP(i-12:0/a-25:0); catalysed by CDP-diacylglycerol--glycerol-3-phosphate 3-phosphatidyltransferase, mitochondrial (PGS1); EC 2.7.8.5
6. Water + PGP(i-12:0/a-25:0) => PG(i-12:0/a-25:0) + Phosphate; catalysed by Phosphatidylglycerophosphatase and protein-tyrosine phosphatase 1 (PTPMT1)
7. PG(i-12:0/a-25:0) + CDP-DG(a-17:0/i-14:0) => Cytidine monophosphate + CL(i-12:0/a-25:0/a-17:0/i-14:0); catalysed by Cardiolipin synthase (CRLS1)

## Linked pathways
Glycolysis via Dihydroxyacetone phosphate

## References
PMID 16678169, PMID 21173190, PMID 22409430, PMID 18238778, PMID 16460752, PMID 24549054, PMID 7772607, PMID 14702039, PMID 17974005